# Selenocompound metabolism - Bradyrhizobium sp. ORS 278
KEGG pathway bra00450
Organism: Bradyrhizobium sp. ORS 278 (Prokaryotes > Bacteria > Alphaproteobacteria > Bradyrhizobium)
Projected from a reference pathway through KEGG orthologs, so not all of it need apply to this organism.
Class: Metabolism > Metabolism of other amino acids

[Reactions]
- L-Selenocysteine => L-Alanine + Hydrogen selenide. L-Selenocysteine + Reduced acceptor <=> Hydrogen selenide + L-Alanine + Acceptor (R03599, EC 4.4.1.16). Catalysed by cysteine desulfurase / selenocysteine lyase: sufS (BRADO3544), sufS (BRADO5444).
- Selenate => Adenylyl selenate. ATP + Selenate <=> Diphosphate + Adenylyl selenate (R04929, EC 2.7.7.4). Catalysed by bifunctional enzyme CysN/CysC: BRADO1063, BRADO5193; sulfate adenylyltransferase subunit 2: cysD (BRADO1064), BRADO5192.
- L-Selenocystathionine => Selenohomocysteine. L-Selenocystathionine + H2O <=> Selenohomocysteine + Ammonia + Pyruvate (R04941, EC 4.4.1.13). Catalysed by cysteine-S-conjugate beta-lyase: Putative cystathionine beta-lyase (CBL (BRADO3525), metC (BRADO3914).
- Selenohomocysteine => L-Selenomethionine. Selenohomocysteine + 5-Methyltetrahydropteroyltri-L-glutamate <=> L-Selenomethionine + Tetrahydropteroyltri-L-glutamate (R09365, EC 2.1.1.13, 2.1.1.14). Catalysed by 5-methyltetrahydrofolate--homocysteine methyltransferase: metH (BRADO0994); 5-methyltetrahydropteroyltriglutamate--homocysteine methyltransferase: BRADO1871, BRADO2911.
- L-Selenomethionine => Selenomethionyl-tRNA(Met). ATP + L-Selenomethionine + tRNA(Met) <=> AMP + Diphosphate + Selenomethionyl-tRNA(Met) (R04773, EC 6.1.1.10). Catalysed by methionyl-tRNA synthetase: BRADO3829.
- Selenate => Selenite. Selenite + H2O + Ferricytochrome c <=> Selenate + Ferrocytochrome c (R07229, EC 1.97.1.9). Catalysed by putative selenate reductase molybdopterin-binding subunit: BRADO1736.
- Selenite => Hydrogen selenide. Hydrogen selenide + 3 NADP+ + 3 H2O <=> Selenite + 3 NADPH + 5 H+ (R03596, EC 1.8.1.9). Catalysed by thioredoxin reductase (NADPH): trxB (BRADO1321), BRADO1584, BRADO5079, BRADO6640.
- Methylselenic acid => Methaneselenol. 2 NADPH + 2 H+ + Methylselenic acid <=> 2 NADP+ + 2 H2O + Methaneselenol (R09372, EC 1.8.1.9). Catalysed by thioredoxin reductase (NADPH): trxB, BRADO1584, BRADO5079, BRADO6640.

[Compounds on the reference map, across all species]
Protein; L-Alanine; Hydrogen selenide; Dimethyl selenide; Selenophosphoric acid; L-Selenomethionine; Selenomethionyl-tRNA(Met); Selenite; Adenylyl selenate; L-Selenocysteine; Se-Methyl-L-selenocysteine; Se-Methylselenomethionine; gamma-Glutamyl-Se-methylselenocysteine; Selenate; Selenohomocysteine; L-Selenocystathionine; Methaneselenol; L-Seryl-tRNA(Sec); L-Selenocysteinyl-tRNA(Sec); O-Phosphoseryl-tRNA(Sec); Selenodiglutathione; Glutathioselenol; Trimethylselenonium; 1-Methylseleno-N-acetyl-D-galactosamine; Methylselenic acid; Methylselenopyruvate; Methylselenocysteine Se-oxide
